Anaplerotic Reactions in an organism or community that the file does not name
Subsystem of E. coli iJR904 (bioasp/meneco-pp), a genome-scale metabolic model of an organism or community that the file does not name. It holds 6 reactions.
The model file names no subsystems; reactions are grouped by the subsystem or pathway that their identifiers have in BiGG, VMH, KEGG or MetaCyc, so a group may be only a fragment of its pathway.

1. Isocitrate lyase, EC 4.1.3.1
   Isocitrate → Succinate + Glyoxylate  (cytosol)

2. Malate synthase, EC 2.3.3.9
   Acetyl-CoA + Glyoxylate + H2O → H+ + mal-L + CoA  (cytosol)

3. Malic enzyme (NAD), EC 1.1.1.38, 1.1.1.39
   mal-L + NAD+ → Pyruvate + CO2 + NADH  (cytosol)

4. Malic enzyme (NADP), EC 1.1.1.40
   mal-L + NADP+ → Pyruvate + CO2 + NADPH  (cytosol)

5. Inorganic triphosphatase, EC 3.6.1.25
   H2O + Inorganic triphosphate → H+ + Diphosphate + Phosphate  (cytosol)

6. Phosphoenolpyruvate carboxykinase, EC 4.1.1.49
   ATP C10H12N5O13P3 + Oxaloacetate → CO2 + ADP C10H12N5O10P2 + Phosphoenolpyruvate  (cytosol)